# Metabolic pathways - Comamonas flocculans (part 8 of 8)
KEGG pathway cof01100
Organism: Comamonas flocculans (Prokaryotes > Bacteria > Betaproteobacteria > Comamonas)
Projected from a reference pathway through KEGG orthologs, so not all of it need apply to this organism.

[Further reactions]
* 1-Organyl-2-lyso-sn-glycero-3-phosphocholine <=> 1-Radyl-2-acyl-sn-glycero-3-phosphocholine. 1-Radyl-2-acyl-sn-glycero-3-phosphocholine + H2O <=> 1-Organyl-2-lyso-sn-glycero-3-phosphocholine + Carboxylate (R07387, EC 3.1.1.4). Catalysed by phospholipase A1/A2: FOZ74_06200.
* 1,2-Diacyl-sn-glycerol <=> Phosphatidate. ATP + 1,2-Diacyl-sn-glycerol <=> ADP + Phosphatidate (R02240, EC 2.7.1.107). Catalysed by diacylglycerol kinase (ATP): FOZ74_02140.
* CDP-diacylglycerol <=> Phosphatidylglycerophosphate. CDP-diacylglycerol + sn-Glycerol 3-phosphate <=> CMP + Phosphatidylglycerophosphate (R01801, EC 2.7.8.5). Catalysed by CDP-diacylglycerol---glycerol-3-phosphate 3-phosphatidyltransferase: pgsA (FOZ74_03075).
* Phosphatidylglycerophosphate <=> Phosphatidylglycerol. Phosphatidylglycerophosphate + H2O <=> Phosphatidylglycerol + Orthophosphate (R02029, EC 3.1.3.27). Catalysed by phosphatidylglycerophosphatase A: FOZ74_08710.
* Cardiolipin <=> Phosphatidylglycerol. 2 Phosphatidylglycerol <=> Cardiolipin + Glycerol (R07390, EC 2.7.8.-). Catalysed by cardiolipin synthase A/B: clsB (FOZ74_13210), FOZ74_14885.
* D-Glucose 6-phosphate <=> D-Fructose 6-phosphate (R00771, EC 5.3.1.9). Catalysed by glucose-6-phosphate isomerase: FOZ74_10275.
* Glutathione <=> Cys-Gly. Glutathione + H2O <=> Cys-Gly + L-Glutamate (R00494, EC 3.4.19.13). Catalysed by gamma-glutamyltranspeptidase / glutathione hydrolase: ggt (FOZ74_12615).
* Cys-Gly <=> Glycine + L-Cysteine. Cys-Gly + H2O <=> L-Cysteine + Glycine (R00899, EC 3.4.11.1, 3.4.11.2). Catalysed by leucyl aminopeptidase: FOZ74_02870; aminopeptidase N: pepN (FOZ74_12205).
* Glutathione <=> (5-L-Glutamyl)-L-amino acid. Glutathione + L-Amino acid <=> Cys-Gly + (5-L-Glutamyl)-L-amino acid (R01262, EC 2.3.2.2). Catalysed by gamma-glutamyltranspeptidase / glutathione hydrolase: ggt.
* Glutathione <=> R-S-Glutathione. RX + Glutathione <=> Halide + R-S-Glutathione (R03522, EC 2.5.1.18). Catalysed by glutathione S-transferase: FOZ74_02820, FOZ74_08695, FOZ74_09220, gstA (FOZ74_13595).
* R-S-Glutathione <=> R-S-Cysteinylglycine. R-S-Glutathione + H2O <=> R-S-Cysteinylglycine + L-Glutamate (R03916, EC 2.3.2.2). Catalysed by gamma-glutamyltranspeptidase / glutathione hydrolase: ggt.
* R-S-Cysteinylglycine <=> S-Substituted L-cysteine. R-S-Cysteinylglycine + H2O <=> S-Substituted L-cysteine + Glycine (R04951, EC 3.4.11.1, 3.4.11.2). Catalysed by leucyl aminopeptidase: FOZ74_02870; aminopeptidase N: pepN.
* Glutathione disulfide <=> Glutathione. 2 Glutathione + NADP+ <=> Glutathione disulfide + NADPH + H+ (R00115, EC 1.8.1.7). Catalysed by glutathione reductase (NADPH): gorA (FOZ74_07195).
* Glutathione <=> 5-Oxoproline + Cys-Gly. Glutathione <=> Cys-Gly + 5-Oxoproline (R11861, EC 4.3.2.7). Catalysed by glutathione-specific gamma-glutamylcyclotransferase: FOZ74_01150.
* Nitroalkane <=> Nitrite. Ethylnitronate + Oxygen + Reduced FMN <=> Acetaldehyde + Nitrite + FMN + H2O (R00025, EC 1.13.12.16). Catalysed by nitronate monooxygenase: FOZ74_00415, FOZ74_08015.
* (R)-Malate <=> Pyruvate. (R)-Malate + NAD+ <=> Pyruvate + CO2 + NADH + H+ (R00215, EC 1.1.1.83). Catalysed by tartrate dehydrogenase/decarboxylase / D-malate dehydrogenase: FOZ74_13530.
* 4-Carboxy-4-hydroxy-2-oxoadipate <=> Oxaloacetate. 4-Carboxy-4-hydroxy-2-oxoadipate <=> Oxaloacetate + Pyruvate (R00350, EC 4.1.3.17). Catalysed by 4-hydroxy-4-methyl-2-oxoglutarate aldolase: ligK.
* L-Asparagine <=> L-Aspartate. L-Asparagine + H2O <=> L-Aspartate + Ammonia (R00485, EC 3.5.1.1). Catalysed by L-asparaginase: FOZ74_15795.
* ITP <=> IMP. ITP + H2O <=> IMP + Diphosphate (R00720, EC 3.6.1.66). Catalysed by XTP/dITP diphosphohydrolase: rdgB.
* ITP <=> IDP. ATP + IDP <=> ADP + ITP (R00722, EC 2.7.4.6). Catalysed by nucleoside-diphosphate kinase: FOZ74_13640.
* Ethanol <=> Acetaldehyde. Ethanol + NAD+ <=> Acetaldehyde + NADH + H+ (R00754, EC 1.1.1.1). Catalysed by alcohol dehydrogenase: yiaY.
* Dolichyl phosphate D-mannose <=> GDP-mannose + Dolichyl phosphate. GDP-mannose + Dolichyl phosphate <=> GDP + Dolichyl phosphate D-mannose (R01009, EC 2.4.1.83). Catalysed by dolichol-phosphate mannosyltransferase: FOZ74_04435.
* Butanal <=> Butanoyl-CoA. Butanal + CoA + NAD+ <=> Butanoyl-CoA + NADH + H+ (R01172, EC 1.2.1.10, 1.2.1.87). Catalysed by acetaldehyde/propanal dehydrogenase: FOZ74_08310.
* O-Acetyl-L-homoserine <=> L-Homocysteine. O-Acetyl-L-homoserine + Hydrogen sulfide <=> L-Homocysteine + Acetate (R01287, EC 2.5.1.49). Catalysed by O-acetylhomoserine (thiol)-lyase: FOZ74_11410, FOZ74_14825, FOZ74_15325.
* Acyl-[acyl-carrier protein] <=> trans-2,3-Dehydroacyl-[acyl-carrier protein]. Acyl-[acyl-carrier protein] + NADP+ <=> trans-2,3-Dehydroacyl-[acyl-carrier protein] + NADPH + H+ (R01404, EC 1.3.1.10). Catalysed by enoyl-[acyl-carrier protein] reductase I: fabI.
* Cob(I)alamin <=> Cobamide coenzyme. ATP + Cob(I)alamin <=> Triphosphate + Cobamide coenzyme (R01492, EC 2.5.1.17). Catalysed by cob(I)alamin adenosyltransferase: FOZ74_07615; cob(I)alamin adenosyltransferase: cobO.
* Deoxycytidine <=> dCMP. dCMP + H2O <=> Deoxycytidine + Orthophosphate (R01664, EC 3.1.3.5). Catalysed by 5'-nucleotidase: FOZ74_04390, FOZ74_10150; 5'/3'-nucleotidase: surE.
* Pyridoxal <=> Pyridoxamine. Pyridoxamine + H2O + Oxygen <=> Pyridoxal + Ammonia + Hydrogen peroxide (R01710, EC 1.4.3.5). Catalysed by pyridoxamine 5'-phosphate oxidase: pdxH.
* Pyridoxal <=> Pyridoxine. Pyridoxine + Oxygen <=> Pyridoxal + Hydrogen peroxide (R01711, EC 1.4.3.5). Catalysed by pyridoxamine 5'-phosphate oxidase: pdxH.
* (R)-S-Lactoylglutathione <=> (R)-Lactate. (R)-S-Lactoylglutathione + H2O <=> Glutathione + (R)-Lactate (R01736, EC 3.1.2.6). Catalysed by hydroxyacylglutathione hydrolase: gloB (FOZ74_02995), FOZ74_08440.
* 2-Keto-D-gluconic acid <=> D-Gluconic acid. D-Gluconic acid + NADP+ <=> 2-Keto-D-gluconic acid + NADPH + H+ (R01739, EC 1.1.1.215). Catalysed by glyoxylate/hydroxypyruvate/2-ketogluconate reductase: FOZ74_03185.
* O-Acetyl-L-homoserine <=> L-Homoserine. Acetyl-CoA + L-Homoserine <=> CoA + O-Acetyl-L-homoserine (R01776, EC 2.3.1.31). Catalysed by homoserine O-acetyltransferase/O-succinyltransferase: FOZ74_07785.
* O-Acetyl-L-homoserine <=> L-Homocysteine. O-Acetyl-L-homoserine + Thiosulfate + Thioredoxin + H+ <=> L-Homocysteine + Sulfite + Thioredoxin disulfide + Acetate (R02026). Catalysed by O-acetylhomoserine (thiol)-lyase: FOZ74_11410, FOZ74_14825, FOZ74_15325.
* N-Methylhistamine <=> Methylimidazole acetaldehyde. N-Methylhistamine + H2O + Oxygen <=> Methylimidazole acetaldehyde + Ammonia + Hydrogen peroxide (R04674, EC 1.4.3.4). Catalysed by monoamine oxidase: FOZ74_12580.
* Arachidonate <=> Phosphatidylcholine. Phosphatidylcholine + H2O <=> 1-Acyl-sn-glycero-3-phosphocholine + Arachidonate (R01317, EC 3.1.1.4). Catalysed by phospholipase A1/A2: FOZ74_06200.
* Nicotinamide-beta-riboside <=> Nicotinamide D-ribonucleotide. Nicotinamide D-ribonucleotide + H2O <=> Nicotinamide-beta-riboside + Orthophosphate (R02323, EC 3.1.3.5). Catalysed by 5'-nucleotidase: FOZ74_04390, FOZ74_10150; 5'/3'-nucleotidase: surE.
* Nicotinamide D-ribonucleotide <=> NAD+. ATP + Nicotinamide D-ribonucleotide <=> Diphosphate + NAD+ (R00137, EC 2.7.7.1). Catalysed by bifunctional NMN adenylyltransferase/nudix hydrolase: FOZ74_11860.
* Nicotinamide D-ribonucleotide <=> Nicotinate D-ribonucleotide. Nicotinamide D-ribonucleotide + H2O <=> Nicotinate D-ribonucleotide + Ammonia (R02322, EC 3.5.1.42). Catalysed by nicotinamide-nucleotide amidase: FOZ74_08705.
* Deoxyuridine <=> dUMP. dUMP + H2O <=> Deoxyuridine + Orthophosphate (R02102, EC 3.1.3.5). Catalysed by 5'-nucleotidase: FOZ74_04390, FOZ74_10150; 5'/3'-nucleotidase: surE.
* (R)-Lactaldehyde <=> Methylglyoxal. (R)-Lactaldehyde + NAD+ <=> Methylglyoxal + NADH + H+ (R02527, EC 1.1.1.79). Catalysed by glyoxylate/hydroxypyruvate reductase: FOZ74_04770.
* (R)-S-Lactoylglutathione <=> Methylglyoxal. (R)-S-Lactoylglutathione <=> Glutathione + Methylglyoxal (R02530, EC 4.4.1.5). Catalysed by lactoylglutathione lyase: FOZ74_14770, gloA (FOZ74_14970).
* beta-D-Fructose 6-phosphate <=> alpha-D-Glucose 6-phosphate. alpha-D-Glucose 6-phosphate <=> beta-D-Fructose 6-phosphate (R02740, EC 5.3.1.9). Catalysed by glucose-6-phosphate isomerase: FOZ74_10275.
* 3-Oxoacyl-[acyl-carrier protein] <=> (3R)-3-Hydroxyacyl-[acyl-carrier protein]. (3R)-3-Hydroxyacyl-[acyl-carrier protein] + NADP+ <=> 3-Oxoacyl-[acyl-carrier protein] + NADPH + H+ (R02767, EC 1.1.1.100). Catalysed by 3-oxoacyl-[acyl-carrier protein] reductase: fabG, FOZ74_06825.
* (3R)-3-Hydroxyacyl-[acyl-carrier protein] <=> trans-2,3-Dehydroacyl-[acyl-carrier protein]. (3R)-3-Hydroxyacyl-[acyl-carrier protein] <=> trans-2,3-Dehydroacyl-[acyl-carrier protein] + H2O (R10208, EC 4.2.1.59). Catalysed by 3-hydroxyacyl-[acyl-carrier protein] dehydratase / trans-2-decenoyl-[acyl-carrier protein] isomerase: fabA; 3-hydroxyacyl-[acyl-carrier-protein] dehydratase: fabZ.
* UDP-N-acetylmuramoyl-L-alanine <=> UDP-N-acetylmuramoyl-L-alanyl-D-glutamate. ATP + UDP-N-acetylmuramoyl-L-alanine + D-Glutamate <=> ADP + Orthophosphate + UDP-N-acetylmuramoyl-L-alanyl-D-glutamate (R02783, EC 6.3.2.9). Catalysed by UDP-N-acetylmuramoylalanine--D-glutamate ligase: FOZ74_10075.
* UDPMurNAc(oyl-L-Ala-D-gamma-Glu-L-Lys-D-Ala-D-Ala) <=> MurAc(oyl-L-Ala-D-gamma-Glu-L-Lys-D-Ala-D-Ala)-diphospho-undecaprenol. UDPMurNAc(oyl-L-Ala-D-gamma-Glu-L-Lys-D-Ala-D-Ala) + di-trans,poly-cis-Undecaprenyl phosphate <=> UMP + MurAc(oyl-L-Ala-D-gamma-Glu-L-Lys-D-Ala-D-Ala)-diphospho-undecaprenol (R05629, EC 2.7.8.13). Catalysed by phospho-N-acetylmuramoyl-pentapeptide-transferase: FOZ74_10070.
* MurAc(oyl-L-Ala-D-gamma-Glu-L-Lys-D-Ala-D-Ala)-diphospho-undecaprenol <=> Undecaprenyl-diphospho-N-acetylmuramoyl-(N-acetylglucosamine)-L-alanyl-gamma-D-glutamyl-L-lysyl-D-alanyl-D-alanine. MurAc(oyl-L-Ala-D-gamma-Glu-L-Lys-D-Ala-D-Ala)-diphospho-undecaprenol + UDP-N-acetyl-alpha-D-glucosamine <=> Undecaprenyl-diphospho-N-acetylmuramoyl-(N-acetylglucosamine)-L-alanyl-gamma-D-glutamyl-L-lysyl-D-alanyl-D-alanine + UDP (R05662, EC 2.4.1.227). Catalysed by UDP-N-acetylglucosamine--N-acetylmuramyl-(pentapeptide) pyrophosphoryl-undecaprenol N-acetylglucosamine transferase: murG.
* XTP <=> Xanthosine 5'-phosphate. XTP + H2O <=> Xanthosine 5'-phosphate + Diphosphate (R02720, EC 3.6.1.66). Catalysed by XTP/dITP diphosphohydrolase: rdgB.
* 5-Hydroxyindoleacetaldehyde <=> Serotonin. Serotonin + H2O + Oxygen <=> 5-Hydroxyindoleacetaldehyde + Ammonia + Hydrogen peroxide (R02908, EC 1.4.3.4). Catalysed by monoamine oxidase: FOZ74_12580.
* Pantetheine <=> Pantetheine 4'-phosphate. ATP + Pantetheine <=> ADP + Pantetheine 4'-phosphate (R02971, EC 2.7.1.33). Catalysed by type III pantothenate kinase: FOZ74_09370.
* Vinylacetyl-CoA <=> Crotonoyl-CoA (R03031, EC 5.3.3.3). Catalysed by 4-hydroxybutyryl-CoA dehydratase / vinylacetyl-CoA-Delta-isomerase: FOZ74_14275.
* UDP-N-acetylmuramoyl-L-alanine <=> UDP-N-acetylmuramate. ATP + UDP-N-acetylmuramate + L-Alanine <=> ADP + Orthophosphate + UDP-N-acetylmuramoyl-L-alanine (R03193, EC 6.3.2.8). Catalysed by UDP-N-acetylmuramate--alanine ligase: FOZ74_10090.
* 3'-AMP <=> Adenosine. 3'-AMP + H2O <=> Adenosine + Orthophosphate (R01562, EC 3.1.3.6). Catalysed by 5'/3'-nucleotidase: surE.
* 3'-UMP <=> Uridine. 3'-UMP + H2O <=> Uridine + Orthophosphate (R01877, EC 3.1.3.6). Catalysed by 5'/3'-nucleotidase: surE.
* Carbamate <=> Carbamoyl phosphate. ATP + Carbamate <=> ADP + Carbamoyl phosphate (R01395, EC 6.3.5.5). Catalysed by carbamoyl-phosphate synthase large subunit: carB; carbamoyl-phosphate synthase small subunit: carA.
* L-Selenocysteine <=> L-Alanine + Hydrogen selenide. L-Selenocysteine + Reduced acceptor <=> Hydrogen selenide + L-Alanine + Acceptor (R03599, EC 4.4.1.16). Catalysed by cysteine desulfurase / selenocysteine lyase: FOZ74_15860.
* Hydrogen selenide <=> Selenophosphoric acid. ATP + Hydrogen selenide + H2O <=> AMP + Selenophosphoric acid + Orthophosphate (R03595, EC 2.7.9.3). Catalysed by selenide, water dikinase: selD (FOZ74_14975).
* Linoleate <=> Phosphatidylcholine. Phosphatidylcholine + H2O <=> 1-Acyl-sn-glycero-3-phosphocholine + Linoleate (R07064, EC 3.1.1.4). Catalysed by phospholipase A1/A2: FOZ74_06200.
* Glutaminyl-tRNA <=> L-Glutamine. ATP + L-Glutamine + tRNA(Gln) <=> AMP + Diphosphate + Glutaminyl-tRNA (R03652, EC 6.1.1.18). Catalysed by glutaminyl-tRNA synthetase: FOZ74_10980.
* 5,6-Dihydroxyindole <=> Indole-5,6-quinone. 2 5,6-Dihydroxyindole + Oxygen <=> 2 Indole-5,6-quinone + 2 H2O (R04884, EC 1.14.18.1). Catalysed by tyrosinase: FOZ74_03910.
* Aminoacetone <=> Methylglyoxal. Aminoacetone + H2O + Oxygen <=> Methylglyoxal + Ammonia + Hydrogen peroxide (R02529, EC 1.4.3.4). Catalysed by monoamine oxidase: FOZ74_12580.
* Phylloquinone <=> Phylloquinol. Phylloquinone + NADH + H+ <=> Phylloquinol + NAD+ (R03816, EC 1.6.5.2). Catalysed by NAD(P)H dehydrogenase (quinone): wrbA.
* Glutaminyl-tRNA <=> L-Glutamyl-tRNA(Gln). Glutaminyl-tRNA + L-Glutamate + Orthophosphate + ADP <=> L-Glutamyl-tRNA(Gln) + L-Glutamine + ATP + H2O (R03905, EC 6.3.5.7). Catalysed by aspartyl-tRNA(Asn)/glutamyl-tRNA(Gln) amidotransferase subunit A: gatA (FOZ74_08555), FOZ74_09980, FOZ74_13255; aspartyl-tRNA(Asn)/glutamyl-tRNA(Gln) amidotransferase subunit B: gatB (FOZ74_08550); aspartyl-tRNA(Asn)/glutamyl-tRNA(Gln) amidotransferase subunit C: gatC (FOZ74_08560).
* 3'-CMP <=> Cytidine. 3'-CMP + H2O <=> Cytidine + Orthophosphate (R02370, EC 3.1.3.6). Catalysed by 5'/3'-nucleotidase: surE.
* 3-Hydroxyisovaleryl-CoA <=> 3-Methylcrotonyl-CoA. 3-Hydroxyisovaleryl-CoA <=> 3-Methylcrotonyl-CoA + H2O (R04137, EC 4.2.1.17). Catalysed by enoyl-CoA hydratase: FOZ74_04650; 3-hydroxyacyl-CoA dehydrogenase / enoyl-CoA hydratase / 3-hydroxybutyryl-CoA epimerase: FOZ74_09840.
* (2S,3S)-3-Hydroxy-2-methylbutanoyl-CoA <=> 2-Methylacetoacetyl-CoA. (2S,3S)-3-Hydroxy-2-methylbutanoyl-CoA + NAD+ <=> 2-Methylacetoacetyl-CoA + NADH + H+ (R04203, EC 1.1.1.35). Catalysed by 3-hydroxyacyl-CoA dehydrogenase / enoyl-CoA hydratase / 3-hydroxybutyryl-CoA epimerase: FOZ74_09840.
* (2S,3S)-3-Hydroxy-2-methylbutanoyl-CoA <=> 2-Methylbut-2-enoyl-CoA. (2S,3S)-3-Hydroxy-2-methylbutanoyl-CoA <=> 2-Methylbut-2-enoyl-CoA + H2O (R04204, EC 4.2.1.17). Catalysed by enoyl-CoA hydratase: FOZ74_04650; 3-hydroxyacyl-CoA dehydrogenase / enoyl-CoA hydratase / 3-hydroxybutyryl-CoA epimerase: FOZ74_09840.
* 2-Methylbut-2-enoyl-CoA <=> (S)-2-Methylbutanoyl-CoA. (S)-2-Methylbutanoyl-CoA + Acceptor <=> 2-Methylbut-2-enoyl-CoA + Reduced acceptor (R03172, EC 1.3.8.1, 1.3.8.7). Catalysed by butyryl-CoA dehydrogenase: FOZ74_04810; acyl-CoA dehydrogenase: FOZ74_00720, FOZ74_09760.
* 2-Hydroxy-2-hydropyrone-4,6-dicarboxylate <=> 2-Pyrone-4,6-dicarboxylate. 2-Hydroxy-2-hydropyrone-4,6-dicarboxylate + NAD+ <=> 2-Pyrone-4,6-dicarboxylate + NADH + H+ (R04278, EC 1.1.1.312). Catalysed by 2-hydroxy-4-carboxymuconate semialdehyde hemiacetal dehydrogenase: FOZ74_08495.
* 2-Pyrone-4,6-dicarboxylate <=> (1E)-4-Oxobut-1-ene-1,2,4-tricarboxylate. 2-Pyrone-4,6-dicarboxylate + H2O <=> (1E)-4-Oxobut-1-ene-1,2,4-tricarboxylate (R04277, EC 3.1.1.57). Catalysed by 2-pyrone-4,6-dicarboxylate lactonase: FOZ74_08480.
* 2-Hydroxy-2-hydropyrone-4,6-dicarboxylate <=> 2-Pyrone-4,6-dicarboxylate. 2-Hydroxy-2-hydropyrone-4,6-dicarboxylate + NADP+ <=> 2-Pyrone-4,6-dicarboxylate + NADPH + H+ (R04279, EC 1.1.1.312). Catalysed by 2-hydroxy-4-carboxymuconate semialdehyde hemiacetal dehydrogenase: FOZ74_08495.
* 4-Carboxy-4-hydroxy-2-oxoadipate <=> (1E)-4-Oxobut-1-ene-1,2,4-tricarboxylate. 4-Carboxy-4-hydroxy-2-oxoadipate <=> (1E)-4-Oxobut-1-ene-1,2,4-tricarboxylate + H2O (R04478, EC 4.2.1.83). Catalysed by 4-oxalmesaconate hydratase: FOZ74_08465.
* 5-Hydroxykynurenamine <=> 4,6-Dihydroxyquinoline. 5-Hydroxykynurenamine + H2O + Oxygen <=> 4,6-Dihydroxyquinoline + Ammonia + Hydrogen peroxide + H2O (R04908, EC 1.4.3.4). Catalysed by monoamine oxidase: FOZ74_12580.
* L-Selenocystathionine <=> Selenohomocysteine. L-Selenocystathionine + H2O <=> Selenohomocysteine + Ammonia + Pyruvate (R04941, EC 4.4.1.13). Catalysed by cysteine-S-conjugate beta-lyase: FOZ74_14870.
* Selenohomocysteine <=> L-Selenomethionine. Selenohomocysteine + 5-Methyltetrahydropteroyltri-L-glutamate <=> L-Selenomethionine + Tetrahydropteroyltri-L-glutamate (R09365, EC 2.1.1.13, 2.1.1.14). Catalysed by 5-methyltetrahydrofolate--homocysteine methyltransferase: FOZ74_08075, metH; 5-methyltetrahydropteroyltriglutamate--homocysteine methyltransferase: metE.
* L-Selenomethionine <=> Methaneselenol. L-Selenomethionine + H2O <=> Methaneselenol + Ammonia + 2-Oxobutanoate (R04770, EC 4.4.1.11). Catalysed by methionine-gamma-lyase: FOZ74_10845.
* L-Selenomethionine <=> Selenomethionyl-tRNA(Met). ATP + L-Selenomethionine + tRNA(Met) <=> AMP + Diphosphate + Selenomethionyl-tRNA(Met) (R04773, EC 6.1.1.10). Catalysed by methionyl-tRNA synthetase: metG (FOZ74_04385).
* Guanosine 3'-phosphate <=> Guanosine. Guanosine 3'-phosphate + H2O <=> Guanosine + Orthophosphate (R02148, EC 3.1.3.6). Catalysed by 5'/3'-nucleotidase: surE.
* trans-3-Chloroallyl aldehyde <=> trans-3-Chloro-2-propene-1-ol. trans-3-Chloro-2-propene-1-ol + NAD+ <=> trans-3-Chloroallyl aldehyde + NADH + H+ (R05233, EC 1.1.1.1). Catalysed by alcohol dehydrogenase: yiaY.
* cis-3-Chloroallyl aldehyde <=> cis-3-Chloro-2-propene-1-ol. cis-3-Chloro-2-propene-1-ol + NAD+ <=> cis-3-Chloroallyl aldehyde + NADH + H+ (R05234, EC 1.1.1.1). Catalysed by alcohol dehydrogenase: yiaY.
* cis-2-Chloro-4-carboxymethylenebut-2-en-1,4-olide <=> 2-Chloromaleylacetate. cis-2-Chloro-4-carboxymethylenebut-2-en-1,4-olide + H2O <=> 2-Chloromaleylacetate (R05511, EC 3.1.1.45). Catalysed by carboxymethylenebutenolidase: FOZ74_03825, FOZ74_08620.
* 4-Chlorocatechol <=> 5-Chloro-2-hydroxymuconic semialdehyde. 4-Chlorocatechol + Oxygen <=> 5-Chloro-2-hydroxymuconic semialdehyde (R05406, EC 1.13.11.2). Catalysed by catechol 2,3-dioxygenase: FOZ74_08285.
* (R,R)-Tartaric acid <=> 2-Hydroxy-3-oxosuccinate. (R,R)-Tartaric acid + NAD+ <=> 2-Hydroxy-3-oxosuccinate + NADH + H+ (R06180, EC 1.1.1.93). Catalysed by tartrate dehydrogenase/decarboxylase / D-malate dehydrogenase: FOZ74_13530.
* 1-(1-Alkenyl)-sn-glycero-3-phosphoethanolamine <=> O-1-Alk-1-enyl-2-acyl-sn-glycero-3-phosphoethanolamine. O-1-Alk-1-enyl-2-acyl-sn-glycero-3-phosphoethanolamine + H2O <=> 1-(1-Alkenyl)-sn-glycero-3-phosphoethanolamine + Carboxylate (R07379, EC 3.1.1.4). Catalysed by phospholipase A1/A2: FOZ74_06200.
* (R)-Lipoate <=> Lipoyl-AMP. ATP + (R)-Lipoate <=> Diphosphate + Lipoyl-AMP (R07770, EC 6.3.1.20). Catalysed by lipoate---protein ligase: FOZ74_08685.
* 4-Fluoromuconolactone <=> 2-Maleylacetate. 4-Fluoromuconolactone + H2O <=> 2-Maleylacetate + Hydrofluoric acid (R08121, EC 3.1.1.45). Catalysed by carboxymethylenebutenolidase: FOZ74_03825, FOZ74_08620.
* (S)-2-Aminobutanoate <=> 2-Oxobutanoate. (S)-2-Aminobutanoate + 2-Oxoglutarate <=> 2-Oxobutanoate + L-Glutamate (R10991, EC 2.6.1.42). Catalysed by branched-chain amino acid aminotransferase: FOZ74_07970.
* (S)-2-Aminobutanoate <=> gamma-L-Glutamyl-L-2-aminobutyrate. ATP + L-Glutamate + (S)-2-Aminobutanoate <=> ADP + Orthophosphate + gamma-L-Glutamyl-L-2-aminobutyrate (R10993, EC 6.3.2.2). Catalysed by glutamate---cysteine ligase: gshA.
* gamma-L-Glutamyl-L-2-aminobutyrate <=> Ophthalmate. ATP + gamma-L-Glutamyl-L-2-aminobutyrate + Glycine <=> ADP + Orthophosphate + Ophthalmate (R10994, EC 6.3.2.3). Catalysed by glutathione synthase: gshB.
* (R)-Lipoate <=> Enzyme N6-(lipoyl)lysine. ATP + (R)-Lipoate + [Lipoyl-carrier protein]-L-lysine <=> Protein N6-(lipoyl)lysine + AMP + Diphosphate (R11143, EC 6.3.1.20). Catalysed by lipoate---protein ligase: FOZ74_08685.
* H. pylori KDO2-lipid IVA <=> Stearoyl-KDO2-lipid IVA. Octadecanoyl-[acyl-carrier protein] + H. pylori KDO2-lipid IVA <=> Stearoyl-KDO2-lipid IVA + Acyl-carrier protein (R12193, EC 2.3.1.-). Catalysed by Kdo2-lipid IVA lauroyltransferase/acyltransferase: FOZ74_11870, FOZ74_11875.
* Acyl-[acyl-carrier protein] <=> Acyl phosphate. Acyl-[acyl-carrier protein] + Orthophosphate <=> Acyl phosphate + Acyl-carrier protein (R12240, EC 2.3.1.274). Catalysed by phosphate acyltransferase: plsX (FOZ74_03575).
* (R)-Lipoate <=> Lipoylprotein. ATP + (R)-Lipoate + Glycine cleavage system H <=> Lipoylprotein + AMP + Diphosphate (R12433, EC 6.3.1.20). Catalysed by lipoate---protein ligase: FOZ74_08685.
* Dihydrolipoate <=> Dihydrolipoyl-AMP. ATP + Dihydrolipoate <=> Dihydrolipoyl-AMP + Diphosphate (R12434). Catalysed by lipoate---protein ligase: FOZ74_08685.
* Acyl-[acyl-carrier protein] + Malonyl-[acyl-carrier protein] <=> 3-Oxoacyl-[acyl-carrier protein] + CO2 + Acyl-carrier protein (R02768, EC 2.3.1.179, 2.3.1.41). Catalysed by 3-oxoacyl-[acyl-carrier-protein] synthase I: fabB; 3-oxoacyl-[acyl-carrier-protein] synthase II: fabF.

[Other genes on the map]
* FOZ74_00470: hypothetical protein [K00404; EC 7.1.1.9]
* ccoN (FOZ74_13150): cytochrome-c oxidase, cbb3-type subunit I [K00404; EC 7.1.1.9]
* FOZ74_00475: cytochrome-c oxidase [K00405]
* ccoO (FOZ74_13155): cytochrome-c oxidase, cbb3-type subunit II [K00405]
* ccoP (FOZ74_13165): cytochrome-c oxidase, cbb3-type subunit III [K00406]
* FOZ74_13160: CcoQ/FixQ family Cbb3-type cytochrome c oxidase assembly chaperone [K00407]
* petA (FOZ74_13925): ubiquinol-cytochrome c reductase iron-sulfur subunit [K00411; EC 7.1.1.8]
* FOZ74_13930: cytochrome bc complex cytochrome b subunit [K00412]
* FOZ74_13935: cytochrome c1 [K00413]
* cydX (FOZ74_15640): cytochrome bd-I oxidase subunit CydX [K00424; EC 7.1.1.7]
* atpB (FOZ74_05120): F0F1 ATP synthase subunit A [K02108]
* FOZ74_05110: F0F1 ATP synthase subunit B [K02109]
* atpE (FOZ74_05115): F0F1 ATP synthase subunit C [K02110]
* FOZ74_05100: F0F1 ATP synthase subunit alpha [K02111; EC 7.1.2.2, 7.2.2.1]
* atpD (FOZ74_05090): F0F1 ATP synthase subunit beta [K02112; EC 7.1.2.2, 7.2.2.1]
* FOZ74_05105: F0F1 ATP synthase subunit delta [K02113]
* FOZ74_05085: F0F1 ATP synthase subunit epsilon [K02114]
* atpG (FOZ74_05095): F0F1 ATP synthase subunit gamma [K02115]
* FOZ74_02395: cytochrome c oxidase assembly protein [K02258]
* ctaD (FOZ74_02400): cytochrome c oxidase subunit I [K02274; EC 7.1.1.9]
* FOZ74_09905: cytochrome C oxidase subunit I [K02274; EC 7.1.1.9]
* FOZ74_09930: cbb3-type cytochrome c oxidase subunit I [K02274; EC 7.1.1.9]
* coxB (FOZ74_02405): cytochrome c oxidase subunit II [K02275; EC 7.1.1.9]
* FOZ74_09900: cytochrome C oxidase subunit II [K02275; EC 7.1.1.9]
* FOZ74_02385: cytochrome c oxidase subunit 3 [K02276; EC 7.1.1.9]
* FOZ74_00300: 2Fe-2S iron-sulfur cluster binding domain-containing protein [K02639]
* FOZ74_08280: 2Fe-2S iron-sulfur cluster binding domain-containing protein [K02639]
* FOZ74_07980: O-antigen ligase family protein [K02847; EC 2.4.99.26]
* FOZ74_10060: penicillin-binding protein 2 [K03587; EC 3.4.16.4]
* mtgA (FOZ74_03730): monofunctional biosynthetic peptidoglycan transglycosylase [K03814; EC 2.4.99.28]
* FOZ74_11915: penicillin-binding protein 1A [K05366; EC 2.4.99.28, 3.4.16.4]
* pbpC (FOZ74_03780): penicillin-binding protein 1C [K05367; EC 2.4.99.28]
* mrdA (FOZ74_08580): penicillin-binding protein 2 [K05515; EC 3.4.16.4]
* FOZ74_05500: D-alanyl-D-alanine carboxypeptidase [K07258; EC 3.4.16.4]
* dacB (FOZ74_07715): D-alanyl-D-alanine carboxypeptidase/D-alanyl-D-alanine-endopeptidase [K07259; EC 3.4.16.4, 3.4.21.-]
* FOZ74_03275: c-type cytochrome [K08738]

[Modules complete in this genome]
* Lysine biosynthesis, DAP dehydrogenase pathway, aspartate => lysine (M00526)
* Lysine biosynthesis, DAP aminotransferase pathway, aspartate => lysine (M00527)
* Valine/isoleucine biosynthesis, pyruvate => valine / 2-oxobutanoate => isoleucine (M00019)
* Serine biosynthesis, glycerate-3P => serine (M00020)
* Cysteine biosynthesis, serine => cysteine (M00021)
* Shikimate pathway, phosphoenolpyruvate + erythrose-4P => chorismate (M00022)
* Tryptophan biosynthesis, chorismate => tryptophan (M00023)
* Phenylalanine biosynthesis, chorismate => phenylpyruvate => phenylalanine (M00024)
* Tyrosine biosynthesis, chorismate => HPP => tyrosine (M00025)
* Tetrahydrofolate biosynthesis, GTP => THF (M00126)
* Histidine biosynthesis, PRPP => histidine (M00026)
* Ornithine biosynthesis, glutamate => ornithine (M00028)
* De novo purine biosynthesis, PRPP + glutamine => IMP (M00048)
* Adenine ribonucleotide biosynthesis, IMP => ADP,ATP (M00049)
* Guanine ribonucleotide biosynthesis, IMP => GDP,GTP (M00050)
* Pyrimidine ribonucleotide biosynthesis, UMP => UDP/UTP,CDP/CTP (M00052)
* Cytochrome c oxidase, cbb3-type (M00156)
* Deoxyribonucleotide biosynthesis, ADP/GDP/CDP/UDP => dATP/dGTP/dCTP/dUTP (M00053)
* Leucine degradation, leucine => acetoacetate + acetyl-CoA (M00036)
* beta-Oxidation, acyl-CoA synthesis (M00086)
* CMP-KDO biosynthesis, ribulose-5P => CMP-KDO (M00063)
* Cytochrome bd ubiquinol oxidase (M00153)
* Histidine degradation, histidine => N-formiminoglutamate => glutamate (M00045)
* NADH:quinone oxidoreductase, prokaryotes (M00144)
* Succinate dehydrogenase, prokaryotes (M00149)
* Citrate cycle, first carbon oxidation, oxaloacetate => 2-oxoglutarate (M00010)
* Citrate cycle, second carbon oxidation, 2-oxoglutarate => oxaloacetate (M00011)
* Glyoxylate cycle (M00012)
* Glycolysis, core module involving three-carbon compounds (M00002)
* Gluconeogenesis, oxaloacetate => fructose-6P (M00003)
* PRPP biosynthesis, ribose-5P => PRPP (M00005)
* Glutathione biosynthesis, glutamate => glutathione (M00118)
* Pantothenate biosynthesis, valine/L-aspartate => pantothenate (M00119)
* Pentose phosphate pathway, non-oxidative phase, fructose-6P => ribose-5P (M00007)
* Citrate cycle (TCA cycle, Krebs cycle) (M00009)
* Proline biosynthesis, glutamate => proline (M00015)
* Threonine biosynthesis, aspartate => homoserine => threonine (M00018)
* Coenzyme A biosynthesis, pantothenate => CoA (M00120)
* Heme biosynthesis, plants and bacteria, glutamate => heme (M00121)
* Cobalamin biosynthesis, cobyrinate a,c-diamide => cobalamin (M00122)
* Homoprotocatechuate degradation, homoprotocatechuate => 2-oxohept-3-enedioate (M00533)
* Cytochrome bc1 complex respiratory unit (M00151)
* Cytochrome c oxidase, prokaryotes (M00155)
* Benzene degradation, benzene => catechol (M00548)
* Glycine cleavage system (M00621)
* Sulfur oxidation, SOX system, thiosulfate => sulfate (M00595)
* Isoleucine biosynthesis, threonine => 2-oxobutanoate => isoleucine (M00570)
* Catechol meta-cleavage, catechol => acetyl-CoA / 4-methylcatechol => propanoyl-CoA (M00569)
* F-type ATPase, prokaryotes and chloroplasts (M00157)
* Phosphate acetyltransferase-acetate kinase pathway, acetyl-CoA => acetate (M00579)
* Leucine biosynthesis, 2-oxoisovalerate => 2-oxoisocaproate (M00432)
* Fatty acid biosynthesis, initiation (M00082)
* Fatty acid biosynthesis, elongation (M00083)
* CAM (Crassulacean acid metabolism), dark (M00168)
* Pyruvate oxidation, pyruvate => acetyl-CoA (M00307)
* beta-Oxidation (M00087)
* Phosphatidylethanolamine (PE) biosynthesis, PA => PS => PE (M00093)
* Arginine biosynthesis, ornithine => arginine (M00844)
* Siroheme biosynthesis, glutamyl-tRNA => siroheme (M00846)
* dTDP-L-Rha biosynthesis, Glc-1P => dTDP-L-Rha (M00793)
* Lipoic acid biosynthesis, plants and bacteria, octanoyl-ACP => dihydrolipoyl-E2/H (M00881)
* Molybdenum cofactor biosynthesis, GTP => molybdenum cofactor (M00880)
* Pyrimidine deoxyribonucleotide biosynthesis, UDP => dTTP (M00938)
* UDP-L-FucNAc biosynthesis, UDP-GlcNAc => UDP-L-FucNAc (M00923)
* Proline degradation, proline => glutamate (M00970)
* Guanine ribonucleotide degradation, GMP => Urate (M00959)
* UDP-GlcNAc biosynthesis, prokaryotes, Fru-6P => UDP-GlcNAc (M00909)
* Adenine ribonucleotide degradation, AMP => Urate (M00958)
* Thiamine salvage pathway, HMP/HET => TMP (M00899)
* UDP-MurNAc biosynthesis, Fru-6P => UDP-MurNAc (M00995)
* UDP-MurNAc biosynthesis, anhMurNAc => UDP-MurNAc (M00996)
* Sulfide oxidation, sulfide => sulfur (M00985)
* Methylcitrate cycle (M00982)
* GDP-Man biosynthesis, Fru-6P => GDP-Man (M01000)

[Related pathways]
* Glycolysis / Gluconeogenesis; Citrate cycle (TCA cycle); Pentose phosphate pathway; Pentose and glucuronate interconversions; Fructose and mannose metabolism; Galactose metabolism; Fatty acid biosynthesis; Fatty acid degradation; Ubiquinone and other terpenoid-quinone biosynthesis; Oxidative phosphorylation; Arginine biosynthesis; Purine metabolism; Pyrimidine metabolism; Alanine, aspartate and glutamate metabolism; Glycine, serine and threonine metabolism; Monobactam biosynthesis; Cysteine and methionine metabolism; Valine, leucine and isoleucine degradation; Valine, leucine and isoleucine biosynthesis; Lysine biosynthesis; Lysine degradation; Arginine and proline metabolism; Carbapenem biosynthesis; Histidine metabolism; Tyrosine metabolism; Phenylalanine metabolism; Chlorocyclohexane and chlorobenzene degradation; Benzoate degradation; Fluorobenzoate degradation; Tryptophan metabolism; Phenylalanine, tyrosine and tryptophan biosynthesis; Novobiocin biosynthesis; beta-Alanine metabolism; Taurine and hypotaurine metabolism; Selenocompound metabolism; Cyanoamino acid metabolism; D-Amino acid metabolism; Glutathione metabolism; Starch and sucrose metabolism; Amino sugar and nucleotide sugar metabolism; Streptomycin biosynthesis; Polyketide sugar unit biosynthesis; Acarbose and validamycin biosynthesis; Lipopolysaccharide biosynthesis; O-Antigen nucleotide sugar biosynthesis; Exopolysaccharide biosynthesis; Peptidoglycan biosynthesis; Teichoic acid biosynthesis; Glycerolipid metabolism; Inositol phosphate metabolism; Glycerophospholipid metabolism; Ether lipid metabolism; alpha-Linolenic acid metabolism; Pyruvate metabolism; Dioxin degradation; Xylene degradation; Toluene degradation; Chloroalkane and chloroalkene degradation; Naphthalene degradation; Aminobenzoate degradation; Glyoxylate and dicarboxylate metabolism; Nitrotoluene degradation; Propanoate metabolism; Styrene degradation; Butanoate metabolism; C5-Branched dibasic acid metabolism; One carbon pool by folate; Methane metabolism; Thiamine metabolism; Riboflavin metabolism; Vitamin B6 metabolism; Nicotinate and nicotinamide metabolism; Pantothenate and CoA biosynthesis; Biotin metabolism; Lipoic acid metabolism; Folate biosynthesis; Porphyrin metabolism; Terpenoid backbone biosynthesis; Carotenoid biosynthesis; Pinene, camphor and geraniol degradation; Nitrogen metabolism; Sulfur metabolism; Caprolactam degradation; Biosynthesis of various plant secondary metabolites; Biosynthesis of unsaturated fatty acids; Biosynthesis of vancomycin group antibiotics
